One subsystem of AGORA2 Streptococcus anginosus CCUG 39159, a genome-scale metabolic model of Streptococcus anginosus CCUG 39159, version 2.01: 5 reactions and 7 genes.

reaction | equation | compartment | EC | gene rule | PMID
N-acetylglutamate synthase | Acetyl-CoA + L-glutamate → N-acetyl-L-glutamate(2-) + CoA + H+ | cytosol | 2.3.1.1 | 1095729.3.1357_2.peg | -
L-Glutamate 5-Semialdehyde Dehydratase (Spontaneous) | L-Glutamate 5-semialdehyde → 1-Pyrroline-5-carboxylate + H2O + H+ | cytosol | - | - | -
Glycine Amidinotransferase, Cytosolic | L-arginine + Glycine ⇌ guanidinoacetic acid + Ornithine | cytosol | 2.1.4.1 | WP_003035517.1 or HMPREF1043_RS04725 or HMPREF1043_RS05815 | -
ornithine carbamoyltransferase | Carbamoyl phosphate + Ornithine ⇌ L-citrulline + H+ + phosphate | cytosol | 2.1.3.3 | 1095729.3.1752_21.peg | -
Ornithine Decarboxylase | H+ + Ornithine → CO2 + Putrescine | cytosol | 4.1.1.17 | HMPREF1043_RS10850 or WP_020999773.1 | -

Subsystem: Urea cycle